Glycerophospholipid metabolism - Brucella canis Oliveri
KEGG pathway bol00564
Organism: Brucella canis Oliveri (Prokaryotes > Bacteria > Alphaproteobacteria > Brucella)
Genes are placed on KEGG's reference pathway by orthology. The organism may not use every step.
Class: Metabolism > Lipid metabolism

Phosphatidylcholine (PC) biosynthesis, PE => PC (module M00091, complete in this genome)
(1) Phosphatidylethanolamine => Phosphatidyl-N-methylethanolamine. S-Adenosyl-L-methionine + Phosphatidylethanolamine <=> S-Adenosyl-L-homocysteine + Phosphatidyl-N-methylethanolamine (R02056, EC 2.1.1.17). Catalysed by phosphatidylethanolamine/phosphatidyl-N-methylethanolamine N-methyltransferase: pmtA (BCOUA_I2127).
(2) Phosphatidyl-N-methylethanolamine => Phosphatidyl-N-dimethylethanolamine. S-Adenosyl-L-methionine + Phosphatidyl-N-methylethanolamine <=> S-Adenosyl-L-homocysteine + Phosphatidyl-N-dimethylethanolamine (R03424, EC 2.1.1.71). Catalysed by phosphatidylethanolamine/phosphatidyl-N-methylethanolamine N-methyltransferase: pmtA.
(3) Phosphatidyl-N-dimethylethanolamine => Phosphatidylcholine. S-Adenosyl-L-methionine + Phosphatidyl-N-dimethylethanolamine <=> S-Adenosyl-L-homocysteine + Phosphatidylcholine (R01320, EC 2.1.1.71). Catalysed by phosphatidylethanolamine/phosphatidyl-N-methylethanolamine N-methyltransferase: pmtA.

Phosphatidylethanolamine (PE) biosynthesis, PA => PS => PE (module M00093, complete in this genome)
(1) Phosphatidate => CDP-diacylglycerol. CTP + Phosphatidate <=> Diphosphate + CDP-diacylglycerol (R01799, EC 2.7.7.41). Catalysed by phosphatidate cytidylyltransferase: cdsA (BCOUA_I1157).
(2) CDP-diacylglycerol => Phosphatidylserine. CDP-diacylglycerol + L-Serine <=> CMP + Phosphatidylserine (R01800, EC 2.7.8.8). Catalysed by CDP-diacylglycerol---serine O-phosphatidyltransferase: pssA (BCOUA_I0444).
(3) Phosphatidylserine => Phosphatidylethanolamine. Phosphatidylserine <=> Phosphatidylethanolamine + CO2 (R02055, EC 4.1.1.65). Catalysed by phosphatidylserine decarboxylase: BCOUA_I0443.

Further reactions
  1,2-Diacyl-sn-glycerol => Phosphatidate. ATP + 1,2-Diacyl-sn-glycerol <=> ADP + Phosphatidate (R02240, EC 2.7.1.107). Catalysed by diacylglycerol kinase (ATP): dgkA (BCOUA_I1014).
  sn-Glycerol 3-phosphate <=> Glycerone phosphate. sn-Glycerol 3-phosphate + NAD+ <=> Glycerone phosphate + NADH + H+ (R00842, EC 1.1.1.94). Catalysed by glycerol-3-phosphate dehydrogenase (NAD(P)+): gpsA (BCOUA_I1889).
  1-Acyl-sn-glycerol 3-phosphate => Phosphatidate. Phosphatidate + CoA <=> 1-Acyl-sn-glycerol 3-phosphate + Acyl-CoA (R02241, EC 2.3.1.51). Catalysed by 1-acyl-sn-glycerol-3-phosphate acyltransferase: BCOUA_I1994.
  sn-Glycerol 3-phosphate <=> Glycerone phosphate. sn-Glycerol 3-phosphate + NADP+ <=> Glycerone phosphate + NADPH + H+ (R00844, EC 1.1.1.94). Catalysed by glycerol-3-phosphate dehydrogenase (NAD(P)+): gpsA.
  sn-Glycerol 3-phosphate <=> Glycerone phosphate. sn-Glycerol 3-phosphate + FAD <=> Glycerone phosphate + FADH2 (R00848, EC 1.1.5.3). Catalysed by glycerol-3-phosphate dehydrogenase: glpD (BCOUA_I0200).
  sn-Glycerol 3-phosphate => 1-Acyl-sn-glycerol 3-phosphate. Acyl phosphate + sn-Glycerol 3-phosphate <=> 1-Acyl-sn-glycerol 3-phosphate + Orthophosphate (R12241, EC 2.3.1.275). Catalysed by acyl phosphate:glycerol-3-phosphate acyltransferase: BCOUA_II0601.
  CDP-diacylglycerol => Phosphatidylglycerophosphate. CDP-diacylglycerol + sn-Glycerol 3-phosphate <=> CMP + Phosphatidylglycerophosphate (R01801, EC 2.7.8.5). Catalysed by CDP-diacylglycerol---glycerol-3-phosphate 3-phosphatidyltransferase: pgsA (BCOUA_I0698).
  Phosphatidylglycerol => Cardiolipin. 2 Phosphatidylglycerol <=> Cardiolipin + Glycerol (R07390, EC 2.7.8.-). Catalysed by cardiolipin synthase A/B: cls (BCOUA_II1060).
  CDP-diacylglycerol => Phosphatidylcholine. CDP-diacylglycerol + Choline <=> CMP + Phosphatidylcholine (R05794, EC 2.7.8.24). Catalysed by phosphatidylcholine synthase: pcs (BCOUA_II0572).

Other genes on the map
  BCOUA_II0046: unnamed protein product [K01048; EC 3.1.1.5]

Modules complete in this genome
  Phosphatidylcholine (PC) biosynthesis, PE => PC (M00091)
  Phosphatidylethanolamine (PE) biosynthesis, PA => PS => PE (M00093)
